EMBL GEMs Roseomonas cervicalis ATCC 49957: Valine, leucine, and isoleucine metabolism
Organism: Roseomonas cervicalis ATCC 49957
15 reactions and 20 genes.
The model file names no subsystems; reactions are grouped by the subsystem or pathway that their identifiers have in BiGG, VMH, KEGG or MetaCyc, so a group may be only a fragment of its pathway.

- H+ + 2 Pyruvate → (S)-2-Acetolactate + CO2 in the cytosol. Acetolactate synthase (EC 2.2.1.6), encoded by WP_007005567.1 or (WP_007004060.1 and WP_007004061.1).
- (R)-2,3-Dihydroxy-3-methylbutanoate + Nicotinamide adenine dinucleotide phosphate ⇌ (S)-2-Acetolactate + H+ + Nicotinamide adenine dinucleotide phosphate - reduced in the cytosol. Ketol-acid reductoisomerase (2,3-dihydroxy-3-methylbutanoate) (EC 1.1.1.86), encoded by WP_007004063.1.
- (R)-2,3-Dihydroxy-3-methylbutanoate → 3-Methyl-2-oxobutanoate + H2O in the cytosol. Dihydroxy-acid dehydratase (2,3-dihydroxy-3-methylbutanoate) (EC 4.2.1.9), encoded by WP_007002203.1 or WP_007002551.1 or WP_007005363.1.
- 3-Methyl-2-oxobutanoate + Acetyl-CoA + H2O → 3-Carboxy-3-hydroxy-4-methylpentanoate + Coenzyme A + H+ in the cytosol. 2-isopropylmalate synthase (EC 2.3.3.13), encoded by WP_007004069.1.
- 2-Isopropylmaleate + H2O ⇌ 3-Carboxy-3-hydroxy-4-methylpentanoate in the cytosol. 2-isopropylmalate hydratase (EC 4.2.1.33), encoded by WP_007003110.1 or (WP_007003109.1 and WP_007003110.1) or (WP_007003110.1 and WP_007004689.1) or (WP_007004689.1 and WP_040613320.1) or (WP_007005485.1 and WP_007005486.1).
- 2-Oxoglutarate + L-Valine ⇌ 3-Methyl-2-oxobutanoate + L-Glutamate in the cytosol. Valine transaminase (EC 2.6.1.6), encoded by WP_007004296.1 or WP_040611785.1.
- 2-Oxoglutarate + L-Isoleucine ⇌ (S)-3-Methyl-2-oxopentanoate + L-Glutamate in the cytosol. Isoleucine transaminase (EC 2.6.1.42), encoded by WP_007004296.1 or WP_040611785.1.
- 4-Methyl-2-oxopentanoate + L-Glutamate → 2-Oxoglutarate + L-Leucine in the cytosol. Leucine transaminase (irreversible) (EC 2.6.1.67), encoded by WP_007004296.1 or WP_040611785.1.
- 3-Carboxy-2-hydroxy-4-methylpentanoate + Nicotinamide adenine dinucleotide → 3-Carboxy-4-methyl-2-oxopentanoate + H+ + Nicotinamide adenine dinucleotide - reduced in the cytosol. 3-isopropylmalate dehydrogenase (EC 1.1.1.85), encoded by WP_007003108.1.
- 3-Carboxy-4-methyl-2-oxopentanoate + H+ → 4-Methyl-2-oxopentanoate + CO2 in the cytosol. 2-Oxo-4-methyl-3-carboxypentanoate decarboxylation (EC 1.1.1.85), spontaneous (no gene).
- 3-Carboxy-2-hydroxy-4-methylpentanoate ⇌ 2-Isopropylmaleate + H2O in the cytosol. 3-isopropylmalate dehydratase (EC 4.2.1.33), encoded by WP_007003110.1 or (WP_007003109.1 and WP_007003110.1) or (WP_007003110.1 and WP_007004689.1) or (WP_007004689.1 and WP_040613320.1) or (WP_007005485.1 and WP_007005486.1).
- L-Threonine → 2-Oxobutanoate + Ammonium in the cytosol. L-threonine deaminase (EC 4.3.1.19), encoded by WP_007003999.1 or WP_007004475.1 or WP_040614136.1.
- 2-Oxobutanoate + H+ + Pyruvate → (S)-2-Aceto-2-hydroxybutanoate + CO2 in the cytosol. 2-aceto-2-hydroxybutanoate synthase (EC 2.2.1.6), encoded by WP_007004060.1 and WP_007004061.1.
- (S)-2-Aceto-2-hydroxybutanoate + H+ + Nicotinamide adenine dinucleotide phosphate - reduced ⇌ (R)-2,3-Dihydroxy-3-methylpentanoate + Nicotinamide adenine dinucleotide phosphate in the cytosol. Ketol-acid reductoisomerase (2-Acetolactate) (EC 1.1.1.86), encoded by WP_007004063.1.
- (R)-2,3-Dihydroxy-3-methylpentanoate → (S)-3-Methyl-2-oxopentanoate + H2O in the cytosol. Dihydroxy-acid dehydratase (2,3-dihydroxy-3-methylpentanoate) (EC 4.2.1.9), encoded by WP_007002203.1 or WP_007002551.1 or WP_007005363.1.

Genes: WP_007004060.1, WP_007004061.1, WP_007005567.1, WP_007002203.1, WP_007002551.1, WP_007005363.1, WP_007004296.1, WP_040611785.1, WP_007003108.1, WP_007003110.1, WP_007003109.1, WP_007004689.1, WP_040613320.1, WP_007005485.1, WP_007005486.1, WP_007004069.1, WP_007004063.1, WP_007003999.1, WP_007004475.1, WP_040614136.1